Pathway: Sulfur cycle - Pyrenophora tritici-repentis
KEGG pathway ptrr01320
Organism: Pyrenophora tritici-repentis (Eukaryotes > Fungi > Ascomycetes > Dothideomycetes)
The steps and any description are KEGG's general ones. This genome's genes are matched to them by orthology.
Class: Pathway map

Sulfur is one of the six most common chemical elements CHNOPS that constitute living organisms. This map shows a biogeochemical cycle of sulfur compounds and how different microorganisms are responsible for chemical transformations under different environments including atmospheric, hydrospheric and lithospheric environments. Details of chemical reactions and responsible enzymes are shown in map00920 for Sulfur metabolism. Here chemical transformations are represented by KEGG modules, including sulfur reduction from elemental sulfur to hydrogen sulfide by sulfur-reducing bacteria and archaea, sulfide oxidation from hydrogen sulfide to elemental sulfur by sulfur-oxidizing phototrophs, sulfur oxidataion from thiosulfate to sulfate by sulfur-oxidizing chemotrophs, dissimilatory sulfate reduction by sulfate-reducing bacteria and archaea, and assimilatory sulfate reduction by both prokaryotes and eukaryotes excluding animals.

## Assimilatory sulfate reduction, sulfate => H2S (module M00176, complete in this genome)
(1) Sulfate => Adenylyl sulfate. ATP + Sulfate <=> Diphosphate + Adenylyl sulfate (R00529, EC 2.7.7.4). Catalysed by sulfate adenylyltransferase: PtrM4_039070 (6345720), PtrM4_153720 (90958341).
(2) Adenylyl sulfate => 3'-Phosphoadenylyl sulfate. ATP + Adenylyl sulfate <=> ADP + 3'-Phosphoadenylyl sulfate (R00509, EC 2.7.1.25). Catalysed by adenylylsulfate kinase: PtrM4_011300 (6338900).
(3) 3'-Phosphoadenylyl sulfate => Sulfite. Thioredoxin + 3'-Phosphoadenylyl sulfate <=> Thioredoxin disulfide + Sulfite + Adenosine 3',5'-bisphosphate (R02021, EC 1.8.4.8). Catalysed by phosphoadenosine phosphosulfate reductase: PtrM4_039060 (6345721), PtrM4_153730 (90958342).
(4) Sulfite => Hydrogen sulfide. Hydrogen sulfide + 3 NADP+ + 3 H2O <=> Sulfite + 3 NADPH + 3 H+ (R00858, EC 1.8.1.2). Catalysed by sulfite reductase (NADPH) flavoprotein alpha-component: PtrM4_052520 (6344973); sulfite reductase (NADPH) hemoprotein beta-component: PtrM4_034880 (6347297).

## Further reactions
Hydrogen sulfide => L-Cysteine. O-Acetyl-L-serine + Hydrogen sulfide <=> L-Cysteine + Acetate (R00897, EC 2.5.1.47). Catalysed by cysteine synthase: PtrM4_136660 (6346249), PtrM4_132990 (6349313); O-acetylhomoserine/O-acetylserine sulfhydrylase: PtrM4_096760 (6341876).

## Modules complete in this genome
Assimilatory sulfate reduction, sulfate => H2S (M00176)
